De Novo Triacylglycerol Biosynthesis TG(18:1(11Z)/18:3(6Z,9Z,12Z)/22:6(4Z,7Z,10Z,13Z,16Z,19Z)) (SMP0074932, PW075948)

Organism: Bos taurus
Category: Metabolic

Summary
A triglyceride (TG, triacylglycerol, TAG, or triacylglyceride) is an ester derived from glycerol and three fatty acids. Triglycerides are the main constituents of body fat in humans and other animals, as well as vegetable fat. They are also present in the blood to enable the bidirectional transference of adipose fat and blood glucose from the liver, and are a major component of human skin oils (Wikipedia). De novo biosynthesis of triglycerides is also known as the phosphatidic acid pathway, and it is mainly associated with the liver and adipose tissue. All membrane-localized enzymes are coloured dark green in the image. First, dihydroxyacetone phosphate (or glycerone phosphate) from glycolysis is used by the cytosolic enzyme glycerol-3-phosphate dehydrogenase [NAD(+)] to synthesize sn-glycerol 3-phosphate. Second, the mitochondrial outer membrane enzyme glycerol-3-phosphate acyltransferase esterifies an acyl-group to the sn-1 position of sn-glycerol 3-phosphate to form 1-acyl-sn-glycerol 3-phosphate (lysophosphatidic acid or LPA). The next three steps are localized to the endoplasmic reticulum membrane. The enzyme 1-acyl-sn-glycerol-3-phosphate acyltransferase converts LPA into phosphatidic acid (1,2-diacyl-sn-glycerol 3-phosphate) by esterifying an acyl-group to the sn-2 position of the glycerol backbone. Next, magnesium-dependent phosphatidate phosphatase catalyzes the conversion of phosphatidic acid into diacylglycerol. Last, the enzyme diacylglycerol O-acyltransferase synthesizes triacylglycerol from diacylglycerol and a fatty acyl-CoA.

Steps
1. NADH + Dihydroxyacetone phosphate + Hydrogen Ion => NAD + Glycerol 3-phosphate; enzyme: Glycerol-3-phosphate dehydrogenase [NAD(+)], cytoplasmic (GPD1)
2. Glycerol 3-phosphate + cis-Vaccenoyl-CoA => Coenzyme A + LPA(18:1(11Z)/0:0); enzyme: Dihydroxyacetone phosphate acyltransferase (GNPAT)
3. Transport: LPA(18:1(11Z)/0:0) [Mitochondrial Outer Membrane] => LPA(18:1(11Z)/0:0) [Endoplasmic Reticulum Membrane]
4. gamma-Linolenoyl-CoA + LPA(18:1(11Z)/0:0) => Coenzyme A + PA(18:1(11Z)/18:3(6Z,9Z,12Z)); enzyme: 1-acyl-sn-glycerol-3-phosphate acyltransferase alpha (AGPAT1)
5. PA(18:1(11Z)/18:3(6Z,9Z,12Z)) + Water => DG(18:1(11Z)/18:3(6Z,9Z,12Z)/0:0) + Phosphate; enzyme: Lipin 1 (LPIN1)
6. Docosahexaenoyl-CoA + DG(18:1(11Z)/18:3(6Z,9Z,12Z)/0:0) => Coenzyme A + TG(18:1(11Z)/18:3(6Z,9Z,12Z)/22:6(4Z,7Z,10Z,13Z,16Z,19Z)); enzyme: Diacylglycerol O-acyltransferase 1 (DGAT1)

Linked pathways
Glycolysis via Dihydroxyacetone phosphate

Proteins
Glycerol-3-phosphate dehydrogenase [NAD(+)], cytoplasmic (GPD1, Q5EA88); Dihydroxyacetone phosphate acyltransferase (GNPAT, A4IF87); Lipin 1 (LPIN1, E1BPE8); Diacylglycerol O-acyltransferase 1 (DGAT1, Q8MK44); 1-acyl-sn-glycerol-3-phosphate acyltransferase alpha (AGPAT1, Q95JH2)

Metabolites
Coenzyme A; DG(18:1(11Z)/18:3(6Z,9Z,12Z)/0:0); Dihydroxyacetone phosphate; Docosahexaenoyl-CoA; Glycerol 3-phosphate; Hydrogen Ion; LPA(18:1(11Z)/0:0); NAD; NADH; PA(18:1(11Z)/18:3(6Z,9Z,12Z)); Phosphate; TG(18:1(11Z)/18:3(6Z,9Z,12Z)/22:6(4Z,7Z,10Z,13Z,16Z,19Z)); Water; cis-Vaccenoyl-CoA; gamma-Linolenoyl-CoA